Fructose and mannose metabolism - Vibrio sp. NTOU-M3
KEGG pathway vio00051
Organism: Vibrio sp. NTOU-M3 (Prokaryotes > Bacteria > other Gammaproteobacteria > Vibrio)
The steps and any description are KEGG's general ones. This genome's genes are matched to them by orthology.
Only part of this genome's gene assignments is listed here.
Class: Metabolism > Carbohydrate metabolism

[GDP-Man biosynthesis, Fru-6P => GDP-Man (module M01000, partly present)]
1. D-Fructose 6-phosphate <=> D-Mannose 6-phosphate. D-Mannose 6-phosphate <=> D-Fructose 6-phosphate (R00772, EC 5.3.1.8). Catalysed by mannose-6-phosphate isomerase: manA (AB2S62_05945), manA (AB2S62_15695), manA (AB2S62_17795).
2. D-Mannose 6-phosphate <=> D-Mannose 1-phosphate (R01818, EC 5.4.2.8). Catalysed by phosphomannomutase: AB2S62_16635.
3. D-Mannose 1-phosphate => GDP-mannose. Reaction R00885.

[Further reactions]
- D-Fructose 6-phosphate => D-Fructose 1,6-bisphosphate. ATP + D-Fructose 6-phosphate <=> ADP + D-Fructose 1,6-bisphosphate (R00756, EC 2.7.1.11). Catalysed by 6-phosphofructokinase 1: pfkA (AB2S62_13345).
- D-Fructose 1,6-bisphosphate => D-Fructose 6-phosphate. D-Fructose 1,6-bisphosphate + H2O <=> D-Fructose 6-phosphate + Orthophosphate (R00762, EC 3.1.3.11). Catalysed by fructose-1,6-bisphosphatase II: glpX (AB2S62_00880); fructose-1,6-bisphosphatase I: fbp (AB2S62_01665).
- D-Fructose 1,6-bisphosphate <=> D-Glyceraldehyde 3-phosphate. D-Fructose 1,6-bisphosphate <=> Glycerone phosphate + D-Glyceraldehyde 3-phosphate (R01068, EC 4.1.2.13). Catalysed by fructose-bisphosphate aldolase, class II: fbaA (AB2S62_12620), AB2S62_17770.
- D-Glyceraldehyde 3-phosphate <=> Glycerone phosphate (R01015, EC 5.3.1.1). Catalysed by triosephosphate isomerase (TIM): tpiA (AB2S62_13310).
- D-Fructose 1-phosphate <=> Glycerone phosphate + D-Glyceraldehyde (R02568, EC 4.1.2.13). Catalysed by fructose-bisphosphate aldolase, class II: fbaA, AB2S62_17770.
- D-Fructose 1-phosphate => D-Fructose 1,6-bisphosphate. ATP + D-Fructose 1-phosphate <=> ADP + D-Fructose 1,6-bisphosphate (R13203, EC 2.7.1.56). Catalysed by 1-phosphofructokinase: pfkB (AB2S62_14975).
- D-Fructose => D-Fructose 1-phosphate. Protein N(pi)-phospho-L-histidine + D-Fructose <=> Protein histidine + D-Fructose 1-phosphate (R03232, EC 2.7.1.202). Catalysed by fructose PTS system EIIA component: AB2S62_06915; fructose PTS system EIIB component: AB2S62_15675; fructose PTS system EIIBC or EIIC component: fruA (AB2S62_14980).
- D-Mannose => D-Mannose 6-phosphate. Protein N(pi)-phospho-L-histidine + D-Mannose <=> Protein histidine + D-Mannose 6-phosphate (R02630, EC 2.7.1.191). Catalysed by mannose PTS system EIIA component: AB2S62_15655.
- L-Fuculose 1-phosphate => (S)-Lactaldehyde + Glycerone phosphate. L-Fuculose 1-phosphate <=> Glycerone phosphate + (S)-Lactaldehyde (R02262, EC 4.1.2.17). Catalysed by L-fuculose-phosphate aldolase: AB2S62_00530.
- Mannitol => D-Mannitol 1-phosphate. Protein N(pi)-phospho-L-histidine + Mannitol <=> Protein histidine + D-Mannitol 1-phosphate (R02704, EC 2.7.1.197). Catalysed by mannitol PTS system EIIA component: AB2S62_05610; mannitol PTS system EIICBA or EIICB component: AB2S62_05615.
